Pyrimidine metabolism in an organism or community that the file does not name
Subsystem of SRR9222355.asm1 (Gibbons-Lab/2021_microbiome_course_data), a genome-scale metabolic model of an organism or community that the file does not name. It holds 8 reactions and 7 genes.
The model file names no subsystems; reactions are grouped by the subsystem or pathway that their identifiers have in BiGG, VMH, KEGG or MetaCyc, so a group may be only a fragment of its pathway.

reaction | equation | compartment | EC | gene rule | PMID
DCMPDA: DCMP deaminase | DCMP + H2O + H+ => DUMP + Ammonium | cytosol | 3.5.4.12 | k79_110_18 or k79_33_8 or k79_50_7 | -
DCTPD2: DCTP deaminase | CTP + H2O + H+ => Ammonium + UTP | cytosol | 3.5.4.13 | - | -
RNTR4_2 | Reduced FMN + UTP => DUTP + FMN C17H19N4O9P + H2O | cytosol | - | k79_6_87 | -
PYNP1: Pyrimidine-nucleoside phosphorylase (cytosine) | Cytosine + Alpha-D-Ribose 1-phosphate <=> Cytidine + Phosphate | cytosol | 2.4.2.2 | k79_66_48 | -
ITCY: ITP:cytidine 5'-phosphotransferase | Cytidine + ITP => CMP + H+ + IDP | cytosol | 2.7.1.48 | k79_38_14 | -
PYK5: Pyruvate kinase(5) | H+ + IDP + Phosphoenolpyruvate => ITP + Pyruvate | cytosol | 2.7.1.40 | k79_97_83 | -
URIK3: Uridine kinase (ITP:Uridine) | ITP + Uridine => H+ + IDP + UMP | cytosol | 2.7.1.48 | k79_38_14 | -
RNTR3_2 | CTP + Reduced FMN => DCTP + FMN C17H19N4O9P + H2O | cytosol | - | k79_6_87 | -

Genes: k79_110_18, k79_33_8, k79_50_7, k79_38_14, k79_97_83, k79_66_48, k79_6_87